Organism: Caenorhabditis elegans
Category: Metabolic

Summary:
A triglyceride (TG, triacylglycerol, TAG, or triacylglyceride) is an ester derived from glycerol and three fatty acids. Triglycerides are the main constituents of body fat in humans and other animals, as well as vegetable fat (Wikipedia). De novo biosynthesis of triglycerides is also known as the phosphatidic acid pathway. All membrane-localized enzymes are coloured dark green in the image. First, dihydroxyacetone phosphate (or glycerone phosphate) from glycolysis is used by the cytoplasmic enzyme glycerol-3-phosphate dehydrogenase [NAD(+)] to synthesize sn-glycerol 3-phosphate. Second, the mitochondrial outer membrane enzyme glycerol-3-phosphate acyltransferase esterifies an acyl-group to the sn-1 position of sn-glycerol 3-phosphate to form 1-acyl-sn-glycerol 3-phosphate (lysophosphatidic acid or LPA). The next three steps are localized to the endoplasmic reticulum membrane. The enzyme 1-acyl-sn-glycerol-3-phosphate acyltransferase converts LPA into phosphatidic acid (1,2-diacyl-sn-glycerol 3-phosphate) by esterifying an acyl-group to the sn-2 position of the glycerol backbone. Next, phosphatidate phosphatase catalyzes the conversion of phosphatidic acid into diacylglycerol. Last, the enzyme diacylglycerol O-acyltransferase synthesizes triacylglycerol from diacylglycerol and a fatty acyl-CoA.

Reactions and transport:
1. NADH + Dihydroxyacetone phosphate + Hydrogen Ion => NAD + Glycerol 3-phosphate; catalyst: Glycerol-3-phosphate dehydrogenase [NAD(+)], cytoplasmic (gpdh-2)
2. gamma-Linolenoyl-CoA + Glycerol 3-phosphate => Coenzyme A + LPA(18:3(6Z,9Z,12Z)/0:0); catalyst: Probable glycerol-3-phosphate acyltransferase, mitochondrial (acl-6)
3. Transport: LPA(18:3(6Z,9Z,12Z)/0:0) [Mitochondrial Outer Membrane] => LPA(18:3(6Z,9Z,12Z)/0:0) [Endoplasmic Reticulum Membrane]
4. LPA(18:3(6Z,9Z,12Z)/0:0) + gamma-Linolenoyl-CoA => Coenzyme A + PA(18:3(6Z,9Z,12Z)/18:3(6Z,9Z,12Z)); catalyst: Putative 1-acyl-sn-glycerol-3-phosphate acyltransferase acl-1 (acl-1)
5. Water + PA(18:3(6Z,9Z,12Z)/18:3(6Z,9Z,12Z)) => DG(18:3(6Z,9Z,12Z)/18:3(6Z,9Z,12Z)/0:0) + Phosphate; catalyst: LiPIN (Mammalian lipodystrophy associated) homolog (lpin-1)
6. alpha-Linolenoyl-CoA + DG(18:3(6Z,9Z,12Z)/18:3(6Z,9Z,12Z)/0:0) => Coenzyme A + TG(18:3(6Z,9Z,12Z)/18:3(6Z,9Z,12Z)/18:3(9Z,12Z,15Z)); catalyst: O-acyltransferase (mboa-2)

Linked pathways:
Glycolysis via Dihydroxyacetone phosphate

Proteins:
Probable glycerol-3-phosphate dehydrogenase 2 (gpdh-2, P34517); O-acyltransferase (mboa-2, Q9NCE1); LiPIN (Mammalian lipodystrophy associated) homolog (lpin-1, Q9XXT5); Putative 1-acyl-sn-glycerol-3-phosphate acyltransferase acl-1 (acl-1, Q93841); Probable glycerol-3-phosphate acyltransferase, mitochondrial (acl-6, Q22949)

Metabolites:
Coenzyme A; DG(18:3(6Z,9Z,12Z)/18:3(6Z,9Z,12Z)/0:0); Dihydroxyacetone phosphate; Glycerol 3-phosphate; Hydrogen Ion; LPA(18:3(6Z,9Z,12Z)/0:0); NAD; NADH; PA(18:3(6Z,9Z,12Z)/18:3(6Z,9Z,12Z)); Phosphate; TG(18:3(6Z,9Z,12Z)/18:3(6Z,9Z,12Z)/18:3(9Z,12Z,15Z)); Water; alpha-Linolenoyl-CoA; gamma-Linolenoyl-CoA

Pathway: De Novo Triacylglycerol Biosynthesis TG(18:3(6Z,9Z,12Z)/18:3(6Z,9Z,12Z)/18:3(9Z,12Z,15Z)) (SMP0086285, PW087304)